Ubiquinone and other terpenoid-quinone biosynthesis in Candidatus Nitrospira defluvii
Subsystem of Path2Models BMID000000141150, a genome-scale metabolic model of Candidatus Nitrospira defluvii. It holds 18 reactions and 9 genes.
The model assigns no subsystems; reactions are grouped by the KEGG pathway of their KEGG reaction, so a group may be only a fragment of its pathway. Arrows are two-way because the pipeline did not curate directions.

reaction | equation | compartment | EC | gene rule | PMID
MNXR60302_i: R06859 | H(+) + Phylloquinone + S-adenosyl-L-homocysteine <-> S-adenosyl-L-methionine + demethylphylloquinone | intracellular | 2.1.1.163 | NIDE0564 | -
MNXR59755_i: S-adenosyl-L-methione:demethylmenaquinone methyltransferase | H(+) + S-adenosyl-L-homocysteine + Menaquinone <-> S-adenosyl-L-methionine + 2-Demethylmenaquinone | intracellular | 2.1.1.163 | NIDE0564 | -
MNXR60917_i: R08774 | S-adenosyl-L-homocysteine + 2-Polyprenyl-3-methyl-6-methoxy-1,4-benzoquinone <-> S-adenosyl-L-methionine + 2-Polyprenyl-6-methoxy-1,4-benzoquinone | intracellular | 2.1.1.201 | NIDE0564 | -
MNXR56039_i: methyltransferase | H(+) + S-adenosyl-L-homocysteine + 2-Octaprenyl-3-methyl-6-methoxy-1,4-benzoquinone <-> S-adenosyl-L-methionine + 6-methoxy-2-octaprenyl-1,4-benzoquinone | intracellular | 2.1.1.163, 2.1.1.201 | NIDE0564 | -
MNXR3953_i: S-adenosyl-L-methionine:3-(all-trans-octaprenyl)benzene-1,2-diol 2-O-methyltransferase | H(+) + 2-methoxy-6-(all-trans-octaprenyl)phenol + S-adenosyl-L-homocysteine <-> S-adenosyl-L-methionine + 3-(all-trans-octaprenyl)benzene-1,2-diol | intracellular | 2.1.1.222, 2.1.1.64 | - | -
MNXR15867_i: R04987 | 3-(all-trans-octaprenyl)benzene-1,2-diol + H2O + NADP(+) <-> H(+) + 2-octaprenylphenol + dioxygen + NADPH | intracellular | 1.14.13.- | - | -
MNXR3978_i: 3-octaprenyl-4-hydroxybenzoate carboxy-lyase | H(+) + 4-hydroxy-3-octaprenylbenzoate <-> CO(2) + 2-octaprenylphenol | intracellular | 4.1.1.- | - | -
MNXR120_i: 4-Hydroxyphenylpyruvate:oxygen oxidoreductase (hydroxylating,decarboxylating) | CO(2) + homogentisate <-> 3-(4-hydroxyphenyl)pyruvate + dioxygen | intracellular | 1.13.11.27 | MetaCyc_GI4U_3051_MONOMER | -
MNXR32524_i: L-tyrosine:2-oxoglutarate aminotransferase | 2-oxoglutarate + L-tyrosine zwitterion <-> 3-(4-hydroxyphenyl)pyruvate + L-glutamate | intracellular | 2.6.1.1, 2.6.1.5, 2.6.1.57, 2.6.1.9 | NIDE2567 or NIDE0420 | -
MNXR57284_i: 2-succinyl-5-enolpyruvyl-6-hydroxy-3-cyclohexene-1-carboxylate synthase | H(+) + 2-oxoglutarate + isochorismate(2-) <-> CO(2) + 2-succinyl-5-enolpyruvyl-6-hydroxy-3-cyclohexene-1-carboxylate | intracellular | 2.2.1.9 | - | -
MNXR57288_i: 2-succinyl-6-hydroxy-2,4-cyclohexadiene-1-carboxylate synthase | (1R,6R)-2-(3-carboxylatopropanoyl)-6-hydroxycyclohexa-2,4-diene-1-carboxylate + pyruvate <-> 2-succinyl-5-enolpyruvyl-6-hydroxy-3-cyclohexene-1-carboxylate | intracellular | 4.2.99.20 | - | -
MNXR9109_i: 1,4-dihydroxy-2-naphthoyl-CoA hydrolase | H2O + 1,4-dihydroxy-2-naphthoyl-CoA(4-) <-> H(+) + CoA + 1,4-dihydroxy-2-naphthoate | intracellular | 3.1.2.28 | MetaCyc_GI4U_4230_MONOMER | -
MNXR32993_i: 4-(2-carboxyphenyl)-4-oxobutanoyl-CoA dehydratase (cyclizing) | H2O + 1,4-dihydroxy-2-naphthoyl-CoA(4-) <-> H(+) + 4-(2'-carboxyphenyl)-4-oxobutyryl-CoA | intracellular | 4.1.3.36 | MetaCyc_GI4U_3064_MONOMER | -
MNXR33936_i: O-Succinylbenzoate:CoA ligase (AMP-forming) | diphosphate(3-) + AMP + 4-(2'-carboxyphenyl)-4-oxobutyryl-CoA <-> CoA + 2-succinatobenzoate + ATP | intracellular | 6.2.1.26 | MetaCyc_GI4U_3070_MONOMER | -
MNXR4945_i: (1R,6R)-6-hydroxy-2-succinylcyclohexa-2,4-diene-1-carboxylate hydrolyase (2-succinylbenzoate-forming) | 2-succinatobenzoate + H2O <-> (1R,6R)-2-(3-carboxylatopropanoyl)-6-hydroxycyclohexa-2,4-diene-1-carboxylate | intracellular | 4.2.1.113 | - | -
MNXR3070_i: chorismate hydroxymutase | chorismate(2-) <-> isochorismate(2-) | intracellular | 5.4.4.2, 5.4.99.6 | - | -
MNXR59756_i: Polyisopentenylpyrolinate:4-hydroxybenzoate nonaprenyltransferase | H(+) + diphosphate(3-) + 4-Hydroxy-3-polyprenylbenzoate <-> 4-hydroxybenzoate + all-trans-Polyprenyl diphosphate | intracellular | 2.5.1.-, 2.5.1.39 | NIDE0906 | -
MNXR55621_i: all-trans-octaprenyl-diphosphate:4-hydroxybenzoate 3-octaprenyltransferase | 4-hydroxybenzoate + all-trans-Octaprenyl diphosphate <-> diphosphate(3-) + 4-hydroxy-3-octaprenylbenzoate | intracellular | 2.5.1.-, 2.5.1.39 | NIDE0906 or MetaCyc_GI4U_892_MONOMER | -

Genes: NIDE0906, MetaCyc_GI4U_892_MONOMER, NIDE0564, NIDE2567, NIDE0420, MetaCyc_GI4U_3070_MONOMER, MetaCyc_GI4U_3051_MONOMER, MetaCyc_GI4U_4230_MONOMER, MetaCyc_GI4U_3064_MONOMER